One subsystem of AGORA 1.03 Lysinibacillus sphaericus C3-41, a genome-scale metabolic model of Lysinibacillus sphaericus C3-41: 17 reactions and 11 genes.

1. S-adenosylmethione:2-demthylmenaquinole methyltransferase (menaquinone 8), EC 2.1.1.163
   2-Demethylmenaquinol 8 + S-Adenosyl-L-methionine → S-Adenosyl-L-homocysteine + proton + Menaquinol 8  (cytosol)
   Genes: 444177.5.peg.2055

2. Hydroxybenzoate octaprenyltransferase, EC 2.5.1.39
   4-hydroxybenzoate + all-trans-Octaprenyl diphosphate → 3-Octaprenyl-4-hydroxybenzoate + Diphosphate  (cytosol)
   Genes: unknown gene

3. Octaprenyl-hydroxybenzoate decarboxylase, EC 4.1.1.98
   3-Octaprenyl-4-hydroxybenzoate + proton → 2-Octaprenylphenol + carbon dioxide  (cytosol)
   Genes: unknown gene

4. 2-Octaprenylphenol hydroxylase (anaerobic)
   2-Octaprenylphenol + 2 ATP + 3 Water + Nicotinamide adenine dinucleotide → 2-Octaprenyl-6-hydroxyphenol + 2 ADP + 3 proton + Nicotinamide adenine dinucleotide - reduced + 2 hydrogenphosphate  (cytosol)

5. 2-octaprenyl-6-hydroxyphenol methylase, EC 2.1.1.222
   2-Octaprenyl-6-hydroxyphenol + S-Adenosyl-L-methionine → 2-Octaprenyl-6-methoxyphenol + S-Adenosyl-L-homocysteine + proton  (cytosol)
   Genes: unknown gene

6. 2-octaprenyl-6-methoxyphenol hydroxylase (anaerobic)
   2-Octaprenyl-6-methoxyphenol + 2 ATP + 3 Water + Nicotinamide adenine dinucleotide → 2-Octaprenyl-6-methoxy-1,4-benzoquinol + 2 ADP + 3 proton + Nicotinamide adenine dinucleotide - reduced + 2 hydrogenphosphate  (cytosol)

7. 2-Octaprenyl-6-methoxy-benzoquinol methylase, EC 2.1.1.201
   2-Octaprenyl-6-methoxy-1,4-benzoquinol + S-Adenosyl-L-methionine → 2-Octaprenyl-3-methyl-6-methoxy- 1,4-benzoquinol + S-Adenosyl-L-homocysteine + proton  (cytosol)
   Genes: 444177.5.peg.2055

8. 2-Octaprenyl-3-methyl-6-methoxy-1,4-benzoquinol hydroxylase (anaerobic)
   2-Octaprenyl-3-methyl-6-methoxy- 1,4-benzoquinol + 2 ATP + 3 Water + Nicotinamide adenine dinucleotide → 2-Octaprenyl-3-methyl-5-hydroxy-6-methoxy-1,4-benzoquinol + 2 ADP + 3 proton + Nicotinamide adenine dinucleotide - reduced + 2 hydrogenphosphate  (cytosol)

9. 3-Dimethylubiquinonol 3-methyltransferase, EC 2.1.1.64
   2-Octaprenyl-3-methyl-5-hydroxy-6-methoxy-1,4-benzoquinol + S-Adenosyl-L-methionine → S-Adenosyl-L-homocysteine + proton + Ubiquinol-8  (cytosol)

10. isochorismate synthase, EC 5.4.4.2
   chorismate ⇌ Isochorismate  (cytosol)
   Genes: 444177.5.peg.4358 and 444177.5.peg.4359

11. 2-succinyl-5-enolpyruvyl-6-hydroxy-3-cyclohexene-1-carboxylic-acid synthase
   2-Oxoglutarate + proton + Isochorismate → 2-Succinyl-5-enolpyruvyl-6-hydroxy-3-cyclohexene-1-carboxylate + carbon dioxide  (cytosol)
   Genes: 444177.5.peg.4357

12. 2-succinyl-6-hydroxy-2,4-cyclohexadiene-1-carboxylate synthase, EC 4.2.99.20
   2-Succinyl-5-enolpyruvyl-6-hydroxy-3-cyclohexene-1-carboxylate → 2-Succinyl-6-hydroxy-2,4-cyclohexadiene-1-carboxylate + pyruvate  (cytosol)
   Genes: 444177.5.peg.4356

13. O-succinylbenzoate-CoA synthase, EC 4.2.1.113
   2-Succinyl-6-hydroxy-2,4-cyclohexadiene-1-carboxylate → Water + o-Succinylbenzoate  (cytosol)
   Genes: 444177.5.peg.4447

14. o-succinylbenzoate-CoA ligase, EC 6.2.1.26
   ATP + Coenzyme A + o-Succinylbenzoate → AMP + Diphosphate + O-Succinylbenzoyl-CoA  (cytosol)
   Genes: 444177.5.peg.4352

15. 1,4-dihydroxy-2-naphthoyl-CoA synthase
   proton + O-Succinylbenzoyl-CoA → 1,4-Dihydroxy-2-naphthoyl-CoA + Water  (cytosol)
   Genes: 444177.5.peg.4355

16. naphthoate synthase, EC 4.1.3.36
   O-Succinylbenzoyl-CoA → Coenzyme A + 1,4-Dihydroxy-2-naphthoate  (cytosol)
   Genes: g.1506.peg.3423 or g.1506.peg.689

17. 1,4-dihydroxy-2-naphthoate octaprenyltransferase
   1,4-Dihydroxy-2-naphthoate + all-trans-Octaprenyl diphosphate → 2-Demethylmenaquinone 8 + carbon dioxide + proton + Diphosphate  (cytosol)
   Genes: 444177.5.peg.4361

Genes: 444177.5.peg.2055, 444177.5.peg.4361, 444177.5.peg.4355, 444177.5.peg.4358, 444177.5.peg.4359, g.1506.peg.3423, g.1506.peg.689, 444177.5.peg.4357, 444177.5.peg.4356, 444177.5.peg.4352, 444177.5.peg.4447

Subsystem: Ubiquinone and other terpenoid-quinone biosynthesis